AGORA 1.03 Prevotella timonensis 4401737 = DSM 22865 = JCM 15640: Nucleotide salvage pathway
Organism: Prevotella timonensis 4401737 = DSM 22865 = JCM 15640
4 reactions and 4 genes.

1. Adenine Phosphoribosyltransferase, EC 2.4.2.7, 2.4.2.8
   Adenine + 5-Phospho-alpha-D-ribose 1-diphosphate → AMP + Diphosphate  (cytosol)
   Genes: g.207241.CDS.2031

2. Guanine Phosphoribosyltransferase, EC 2.4.2.22, 2.4.2.7, 2.4.2.8
   Guanine + 5-Phospho-alpha-D-ribose 1-diphosphate → GMP + Diphosphate  (cytosol)
   Genes: g.207241.CDS.38 or g.207241.CDS.488

3. Hypoxanthine Phosphoribosyltransferase (Hypoxanthine), EC 2.4.2.8
   Hypoxanthine + 5-Phospho-alpha-D-ribose 1-diphosphate → IMP + Diphosphate  (cytosol)
   Genes: g.207241.CDS.488 or g.207241.CDS.38

4. uracil phosphoribosyltransferase, EC 2.4.2.9
   5-Phospho-alpha-D-ribose 1-diphosphate + uracil → Diphosphate + UMP  (cytosol)
   Genes: unknown gene and g.207241.CDS.1880

Genes: g.207241.CDS.2031, g.207241.CDS.38, g.207241.CDS.488, g.207241.CDS.1880